AGORA2 Escherichia coli O157 H str 493 89: Cell wall biosynthesis
Organism: Escherichia coli O157 H str 493 89
36 reactions and 22 genes.

1. Ethanolamine ammonia-lyase (ETHAAL), EC 4.3.1.7
   Ethanolamine -> Acetaldehyde + Ammonium  (cytosol)
   Genes: KEQ_RS0113840 or KEQ_RS0113845
   Rhea 15316; KEGG R00749; MetaNetX MNXR97968

2. glucosamine-1-phosphate N-acetyltransferase (G1PACT), EC 2.3.1.157
   Acetyl-CoA + D-Glucosamine 1-phosphate -> N-Acetyl-D-glucosamine 1-phosphate + CoA + H+  (cytosol)
   Genes: 926027.3.2552_5_4.peg
   MetaNetX MNXR2417

3. glutamine synthetase (uaaAgld) (GLNSP1), EC 6.3.1.2
   ATP + Ammonium + Undecaprenyl-diphospho-N-acetylmuramoyl-(N-acetylglucosamine)-L-alanyl-D-glutamyl-L-lysyl-D-alanyl-D-alanine -> ADP + H+ + phosphate + Undecaprenyl-diphospho-N-acetylmuramoyl-(N-acetylglucosamine)-L-alanyl-D-glutaminyl-L-lysyl-D-alanyl-D-alanine  (cytosol)
   Genes: KEQ_RS0124745
   MetaNetX MNXR83019

4. 3-hydroxybutyryl-CoA dehydrogenase (HBCD), EC 1.1.1.157
   3-hydroxyadipyl-CoA + NAD+ -> 2 H+ + NADH + 3-Oxoadipyl-CoA  (cytosol)

5. Hexadecanoyl(palmitoyl)-glycerol-3-phosphate O-acyltransferase (HDG3PACT)
   Glycerol 3-phosphate + fa6coa,Iso-C16:0 CoA Isohexadecanoyl-CoA <-> 1-hexadecanoyl-sn-glycerol 3-phosphate + CoA  (cytosol)
   Genes: KEQ_RS0125865 or (KEQ_RS0102900 and KEQ_RS0121205)
   MetaNetX MNXR80496

6. phosphoglucosamine mutase (PGAMT), EC 5.4.2.10
   D-Glucosamine 1-phosphate <-> D-Glucosamine 6-phosphate  (cytosol)
   Genes: 926027.3.1917_3.peg
   MetaNetX MNXR4183

7. Stearoyl-glycerol-3-phosphate O-acyltransferase (SGAT)
   Glycerol 3-phosphate + Stearoyl-CoA (n-C18:0CoA) -> 1-octadecanoyl-sn-glycerol 3-phosphate + CoA  (cytosol)
   Genes: KEQ_RS0125865 or (KEQ_RS0121205 and KEQ_RS0102900)
   MetaNetX MNXR92341

8. Tetradecanoyl-CoA(myristoyl)-glycerol-3-phosphate O-acyltransferase (TDG3PACT)
   Glycerol 3-phosphate + Tetradecanoyl-CoA (n-C14:0CoA) <-> 1-tetradecanoyl-sn-glycerol 3-phosphate + CoA  (cytosol)
   Genes: KEQ_RS0125865 or (KEQ_RS0102900 and KEQ_RS0121205)
   MetaNetX MNXR28660

9. dTDP-4-amino-4,6-dideoxy-D-glucose transaminase (TDPAGTA), EC 2.6.1.59
   dTDP-4-dehydro-6-deoxy-alpha-D-glucose(2-) + L-glutamate -> 2-Oxoglutarate + dTDP-4-amino-4,6-dideoxy-D-galactose  (cytosol)
   Genes: KEQ_RS0100350
   MetaNetX MNXR76035

10. dTDP-4-amino-4,6-dideoxy-D-glucose acetyltransferase (TDPADGAT), EC 2.3.1.210
   Acetyl-CoA + dTDP-4-amino-4,6-dideoxy-D-galactose -> CoA + dTDP-4-acetamido-4,6-dideoxy-D-galactose + H+  (cytosol)
   Genes: KEQ_RS0100345
   MetaNetX MNXR94268

11. DTDP-4-Dehydrorhamnose 3, 5-Epimerase (TDPDRE), EC 5.1.3.13
   dTDP-4-dehydro-6-deoxy-alpha-D-glucose(2-) -> dTDP-4-dehydro-6-deoxy-L-mannose(2-)  (cytosol)
   MetaNetX MNXR74752

12. myristoyl-lipoteichoic acid synthesis (n=24), linked, N-acetylglucosamine substituted (TECA5S140), EC 2.7.8.-
   Myristoyllipoteichoic acid (n=24), linked, unsubstituted + 24 UDP-N-acetyl-alpha-D-glucosamine(2-) <-> 24 H+ + Myristoyllipoteichoic acid (n=24), linked, N-acetyl-D-glucosamine + 24 UDP  (cytosol)
   Genes: KEQ_RS0100315
   MetaNetX MNXR67455

13. palmitoyl-lipoteichoic acid synthesis (n=24), linked, N-acetylglucosamine substituted (TECA5S160), EC 2.7.8.-
   Palmitoyllipoteichoic acid (n=24), linked, unsubstituted + 24 UDP-N-acetyl-alpha-D-glucosamine(2-) <-> 24 H+ + Palmitoyllipoteichoic acid (n=24), linked, N-acetyl-D-glucosamine + 24 UDP  (cytosol)
   Genes: KEQ_RS0100315
   MetaNetX MNXR67454

14. stearoyl-lipoteichoic acid synthesis (n=24), linked, N-acetylglucosamine substituted (TECA5S180), EC 2.7.8.-
   Stearoyllipoteichoic acid (n=24), linked, unsubstituted + 24 UDP-N-acetyl-alpha-D-glucosamine(2-) <-> 24 H+ + Stearoyllipoteichoic acid (n=24), linked, N-acetyl-D-glucosamine + 24 UDP  (cytosol)
   Genes: KEQ_RS0100315
   MetaNetX MNXR67456

15. anteisopentadecanoyl-lipoteichoic acid synthesis (n=24), linked, N-acetylglucosamine substituted (TECA5SAI15), EC 2.7.8.-
   Anteisopentadecanoyllipoteichoic acid (n=24), linked, unsubstituted + 24 UDP-N-acetyl-alpha-D-glucosamine(2-) <-> Anteisopentadecanoyllipoteichoic acid (n=24), linked, N-acetyl-D-glucosamine + 24 H+ + 24 UDP  (cytosol)
   Genes: KEQ_RS0100315
   MetaNetX MNXR67461

16. anteisoheptadecanoyl-lipoteichoic acid synthesis (n=24), linked, N-acetylglucosamine substituted (TECA5SAI17), EC 2.7.8.-
   Anteisoheptadecanoyllipoteichoic acid (n=24), linked, unsubstituted + 24 UDP-N-acetyl-alpha-D-glucosamine(2-) <-> Anteisoheptadecanoyllipoteichoic acid (n=24), linked, N-acetyl-D-glucosamine + 24 H+ + 24 UDP  (cytosol)
   Genes: KEQ_RS0100315
   MetaNetX MNXR67458

17. isotetradecanoyl-lipoteichoic acid synthesis (n=24), linked, N-acetylglucosamine substituted (TECA5SI14), EC 2.7.8.-
   Isotetradecanoyllipoteichoic acid (n=24), linked, unsubstituted + 24 UDP-N-acetyl-alpha-D-glucosamine(2-) <-> 24 H+ + Isotetradecanoyllipoteichoic acid (n=24), linked, N-acetyl-D-glucosamine + 24 UDP  (cytosol)
   Genes: KEQ_RS0100315
   MetaNetX MNXR67459

18. isopentadecanoyl-lipoteichoic acid synthesis (n=24), linked, N-acetylglucosamine substituted (TECA5SI15), EC 2.7.8.-
   Isopentadecanoyllipoteichoic acid (n=24), linked, unsubstituted + 24 UDP-N-acetyl-alpha-D-glucosamine(2-) <-> 24 H+ + Isopentadecanoyllipoteichoic acid (n=24), linked, N-acetyl-D-glucosamine + 24 UDP  (cytosol)
   Genes: KEQ_RS0100315
   MetaNetX MNXR67460

19. isohexadecanoyl-lipoteichoic acid synthesis (n=24), linked, N-acetylglucosamine substituted (TECA5SI16), EC 2.7.8.-
   Isohexadecanoyllipoteichoic acid (n=24), linked, unsubstituted + 24 UDP-N-acetyl-alpha-D-glucosamine(2-) <-> 24 H+ + Isohexadecanoyllipoteichoic acid (n=24), linked, N-acetyl-D-glucosamine + 24 UDP  (cytosol)
   Genes: KEQ_RS0100315
   MetaNetX MNXR67462

20. isoheptadecanoyl-lipoteichoic acid synthesis (n=24), linked, N-acetylglucosamine substituted (TECA5SI17), EC 2.7.8.-
   Isoheptadecanoyllipoteichoic acid (n=24), linked, unsubstituted + 24 UDP-N-acetyl-alpha-D-glucosamine(2-) <-> 24 H+ + Isoheptadecanoyllipoteichoic acid (n=24), linked, N-acetyl-D-glucosamine + 24 UDP  (cytosol)
   Genes: KEQ_RS0100315
   MetaNetX MNXR67457

21. UDP-N-acetylenolpyruvoylglucosamine reductase (UAPGR), EC 1.1.1.158
   H+ + NADPH + UDP-N-acetyl-3-O-(1-carboxyvinyl)-D-glucosamine -> NADP+ + UDP-N-acetylmuramate  (cytosol)
   Genes: KEQ_RS0103800
   MetaNetX MNXR55988

22. UDP-N-acetylmuramoyl-L-alanine synthetase (UAMAS), EC 6.3.2.8
   L-alanine + ATP + UDP-N-acetylmuramate -> ADP + H+ + phosphate + UDP-N-acetylmuramoyl-L-alanine  (cytosol)
   Genes: KEQ_RS0105110
   MetaNetX MNXR55986

23. UDP-N-acetylmuramoyl-L-alanyl-D-glutamate synthetase (UAMAGS), EC 6.3.2.9
   ATP + D-Glutamate + UDP-N-acetylmuramoyl-L-alanine -> ADP + H+ + phosphate + UDP-N-acetylmuramoyl-L-alanyl-D-glutamate  (cytosol)
   Genes: KEQ_RS0105125
   MetaNetX MNXR5205

24. UDP-N-acetylmuramoyl-L-alanyl-D-glutamyl-meso-2,6-diaminopimelate synthetase (UAAGDS), EC 6.3.2.13
   meso-2,6-Diaminoheptanedioate + ATP + UDP-N-acetylmuramoyl-L-alanyl-D-glutamate -> ADP + H+ + phosphate + UDP-N-acetylmuramoyl-L-alanyl-D-gamma-glutamyl-meso-2,6-diaminopimelate  (cytosol)
   Genes: KEQ_RS0105140
   MetaNetX MNXR5186

25. UDP-N-acetylmuramoyl-L-alanyl-D-glutamyl-meso-2,6-diaminopimeloyl-D-alanyl-D-alanine synthetase (UGMDDS), EC 6.3.2.15
   D-Alanyl-D-alanine + ATP + UDP-N-acetylmuramoyl-L-alanyl-D-gamma-glutamyl-meso-2,6-diaminopimelate -> ADP + H+ + phosphate + UDP-N-acetylmuramoyl-L-alanyl-D-glutamyl-meso-2,6-diaminopimeloyl-D-alanyl-D-alanine  (cytosol)
   MetaNetX MNXR5251

26. phospho-N-acetylmuramoyl-pentapeptide-transferase (meso-2,6-diaminopimelate) (PAPPT3), EC 2.7.8.13
   Undecaprenyl phosphate + UDP-N-acetylmuramoyl-L-alanyl-D-glutamyl-meso-2,6-diaminopimeloyl-D-alanyl-D-alanine -> Undecaprenyl-diphospho-N-acetylmuramoyl-L-alanyl-D-glutamyl-meso-2,6-diaminopimeloyl-D-alanyl-D-alanine + UMP  (cytosol)
   Genes: KEQ_RS0105130
   MetaNetX MNXR4101

27. UDP-N-acetylglucosamine-N-acetylmuramyl-(pentapeptide)pyrophosphoryl-undecaprenol N-acetylglucosamine transferase (UAGPT3), EC 2.4.1.227
   UDP-N-acetyl-alpha-D-glucosamine(2-) + Undecaprenyl-diphospho-N-acetylmuramoyl-L-alanyl-D-glutamyl-meso-2,6-diaminopimeloyl-D-alanyl-D-alanine -> H+ + Undecaprenyl-diphospho-N-acetylmuramoyl-(N-acetylglucosamine)-L-ala-D-glu-meso-2,6-diaminopimeloyl-D-ala-D-ala + UDP  (cytosol)
   Genes: KEQ_RS0105115
   MetaNetX MNXR55985

28. glutamine synthetase (uaagmda) (GLNSP3), EC 6.3.1.2
   ATP + Ammonium + Undecaprenyl-diphospho-N-acetylmuramoyl-(N-acetylglucosamine)-L-ala-D-glu-meso-2,6-diaminopimeloyl-D-ala-D-ala -> ADP + H+ + phosphate + Undecaprenyl-diphospho-N-acetylmuramoyl-(N-acetylglucosamine)-L-alanyl-D-glutaminyl-meso-2,6-diaminopimeloyl-D-alanyl-D-alanine  (cytosol)
   Genes: KEQ_RS0124745
   MetaNetX MNXR83021

29. Peptidoglycan subunit synthesis (PEPGLY)
   Peptidoglycan polymer (n-1 subunits) + H+ + Undecaprenyl-diphospho-N-acetylmuramoyl-(N-acetylglucosamine)-L-ala-D-glu-meso-2,6-diaminopimeloyl-D-ala-D-ala -> Peptidoglycan polymer (n subunits) + CO2 + Undecaprenyl diphosphate  (cytosol)
   Genes: KEQ_RS0106970 or KEQ_RS0104825
   MetaNetX MNXR67415

30. undecaprenyl-diphosphatase (UDCPDP), EC 3.6.1.27
   H2O + Undecaprenyl diphosphate -> H+ + phosphate + Undecaprenyl phosphate  (cytosol)
   Genes: KEQ_RS0102890
   MetaNetX MNXR55989

31. UDP-N-acetylglucosamine:undecaprenylphosphate N-acetylglucosamine -1-phosphate transferase (ACGAMT), EC 2.7.8.33
   UDP-N-acetyl-alpha-D-glucosamine(2-) + Undecaprenyl phosphate -> UMP + Undecaprenyl diphospho N-acetyl-glucosamine  (cytosol)
   Genes: KEQ_RS0100315
   MetaNetX MNXR81467

32. phospho-N-acetylmuramoyl-pentapeptide-transferase (gamma-glutamate) (PAPPT2), EC 2.7.8.13
   UDP-N-acetylmuramoyl-L-alanyl-gamma-D-glutamyl-L-lysyl-D-alanyl-D-alanine + Undecaprenyl phosphate -> Undecaprenyl-diphospho-N-acetylmuramoyl-L-alanyl-gamma-D-glutamyl-L-lysyl-D-alanyl-D-alanine + UMP  (cytosol)
   Genes: KEQ_RS0105130
   MetaNetX MNXR55822

33. UDP-N-acetylglucosamine-N-acetylmuramyl-(pentapeptide)pyrophosphoryl-undecaprenol N-acetylglucosamine transferase (UAGPT2), EC 2.4.1.227
   Undecaprenyl-diphospho-N-acetylmuramoyl-L-alanyl-gamma-D-glutamyl-L-lysyl-D-alanyl-D-alanine + UDP-N-acetyl-alpha-D-glucosamine(2-) -> H+ + Undecaprenyl-diphospho-N-acetylmuramoyl-(N-acetylglucosamine)-L-alanyl-gamma-D-glutamyl-L-lysyl-D-alanyl-D-alanine + UDP  (cytosol)
   Genes: KEQ_RS0105115
   MetaNetX MNXR55984

34. glutamine synthetase (uaaGgla) (GLNSP2), EC 6.3.1.2
   ATP + Ammonium + Undecaprenyl-diphospho-N-acetylmuramoyl-(N-acetylglucosamine)-L-alanyl-gamma-D-glutamyl-L-lysyl-D-alanyl-D-alanine -> ADP + H+ + phosphate + Undecaprenyl-diphospho-N-acetylmuramoyl-(N-acetylglucosamine)-L-alanyl-D-isoglutaminyl-L-lysyl-D-alanyl-D-alanine  (cytosol)
   Genes: KEQ_RS0124745
   MetaNetX MNXR83020

35. Undecaprenyl diphosphate synthase (UDCPDPS), EC 2.5.1.31
   Farnesyl diphosphate + 8 Isopentenyl diphosphate -> 8 Diphosphate + Undecaprenyl diphosphate  (cytosol)
   Genes: KEQ_RS0104710
   MetaNetX MNXR55990

36. URFGTT, EC 2.1.1.-
   2-Octaprenyl-6-methoxy-1,4-benzoquinone + S-Adenosyl-L-methionine -> 2-Octaprenyl-3-methyl-6-methoxy-1,4-benzoquinone + S-Adenosyl-L-homocysteine + H+  (cytosol)
   Genes: 926027.3.2702_13.peg
   MetaNetX MNXR56039

Genes: KEQ_RS0100315, KEQ_RS0113840, KEQ_RS0113845, 926027.3.2552_5_4.peg, KEQ_RS0124745, KEQ_RS0125865, KEQ_RS0102900, KEQ_RS0121205, KEQ_RS0105130, KEQ_RS0106970, KEQ_RS0104825, 926027.3.1917_3.peg, KEQ_RS0100345, KEQ_RS0100350, KEQ_RS0105140, KEQ_RS0105115, KEQ_RS0105125, KEQ_RS0105110, KEQ_RS0103800, KEQ_RS0102890, KEQ_RS0104710, 926027.3.2702_13.peg